One subsystem of BiGGr 562_13783, a genome-scale metabolic model of Escherichia coli (genome 562.13783): 6 reactions and 9 genes.
The model file names no subsystems; reactions are grouped by the subsystem or pathway that their identifiers have in BiGG, VMH, KEGG or MetaCyc, so a group may be only a fragment of its pathway.

reaction | equation | compartment | EC | gene rule | PMID
glutaminase | L-glutamine + water => L-glutamate(1-) + ammonium | periplasm | 1.4.1.13, 1.4.7.1, 3.5.1.2 | JHIPOGAN_02388 | -
glutaminase | L-glutamine + water => L-glutamate(1-) + ammonium | cytosol | - | JHIPOGAN_00351 or JHIPOGAN_03452 | -
Glutamate Decarboxylase | L-glutamate(1-) + hydron => gamma-aminobutyric acid + carbon dioxide | cytosol | 4.1.1.15 | JHIPOGAN_01796 or JHIPOGAN_03419 | -
glutamate dehydrogenase (NADP) | L-glutamate(1-) + water + NADP(3-) <=> 2-oxoglutarate(2-) + hydron + NADPH(4-) + ammonium | cytosol | - | JHIPOGAN_03791 or (JHIPOGAN_02089 and JHIPOGAN_02090) | -
glutamate synthase (NADPH) | 2-oxoglutarate(2-) + L-glutamine + hydron + NADPH(4-) => 2 L-glutamate(1-) + NADP(3-) | cytosol | 1.4.1.13 | JHIPOGAN_02089 and JHIPOGAN_02090 | -
glutamine synthetase | ATP(4-) + L-glutamate(1-) + ammonium => ADP(3-) + L-glutamine + hydron + hydrogenphosphate | cytosol | 6.3.1.2 | JHIPOGAN_01432 | -

Subsystem: Glutamate Metabolism